Starch and sucrose metabolism in an organism or community that the file does not name
Subsystem of TcruziCLBrener (maureencarey/paradigm), a genome-scale metabolic model of an organism or community that the file does not name. It holds 3 reactions.
The model file names no subsystems; reactions are grouped by the subsystem or pathway that their identifiers have in BiGG, VMH, KEGG or MetaCyc, so a group may be only a fragment of its pathway.

- H2O + Maltotetraose → D-Fructose + Maltotriose in the cytosol. Alpha-Amylase, no gene assigned.
- H2O + Maltotriose → D-Fructose + Maltose in the cytosol. Alpha-Amylase, no gene assigned.
- H2O + Maltose → 2 D-Fructose in the cytosol. Alpha-Amylase, no gene assigned.